Reactions with no subsystem in Prosthecochloris vibrioformis (strain DSM 265) (part 3 of 4)
Subsystem of Path2Models BMID000000140737, a genome-scale metabolic model of Prosthecochloris vibrioformis (strain DSM 265). It holds 580 reactions and 290 genes.

302. MNXR64052_i, EC 1.1.1.100
   H(+) + a cis-delta7-3-oxo-C26:1-[acp] + NADPH ⇌ a cis-delta7-3-hydroxyC26:1-[acp] + NADP(+)  (intracellular)

303. MNXR24130_i, EC 1.1.1.100
   H(+) + a 3-oxo-cis-Δ5-dodecenoyl-[acp] + NADPH ⇌ a 3R-hydroxy cis Δ5-dodecenoyl-[acp] + NADP(+)  (intracellular)
   Genes: MetaCyc_GHNQ_205_MONOMER

304. MNXR24131_i, EC 4.2.1.59
   a trans-Δ3-cis-Δ5-dodecenoyl-[acp] + H2O ⇌ a 3R-hydroxy cis Δ5-dodecenoyl-[acp]  (intracellular)

305. MNXR64011_i, EC 1.1.1.100
   H(+) + a cis,cis-delta13,31-3-oxo-C50:2-[acp] + NADPH ⇌ a cis,cis-delta13,31-3-hydroxy C50:2-[acp] + NADP(+)  (intracellular)
   Genes: MetaCyc_GHNQ_205_MONOMER

306. MNXR23868_i, EC 1.1.1.100
   H(+) + NADPH + a 3-oxo-octanoyl-[acp] ⇌ a (R)-3-hydroxyoctanoyl-[acp] + NADP(+)  (intracellular)

307. MNXR20007_i, EC 4.2.1.59
   H2O + a trans oct-2-enoyl-[acp] ⇌ a (R)-3-hydroxyoctanoyl-[acp]  (intracellular)

308. MNXR64037_i, EC 1.1.1.100
   H(+) + a cis,cis-delta9,21-3-oxo-C40:2-[acp] + NADPH ⇌ a cis,cis-delta9,21-3-hydroxyC40:2-[acp] + NADP(+)  (intracellular)
   Genes: MetaCyc_GHNQ_205_MONOMER

309. MNXR64025_i, EC 1.1.1.100
   H(+) + a cis,cis-delta17,35-3-oxo-C54:2-[acp] + NADPH ⇌ a cis,cis-delta17,35-3-hydroxyC54:2-[acp] + NADP(+)  (intracellular)
   Genes: MetaCyc_GHNQ_205_MONOMER

310. MNXR64058_i, EC 1.1.1.100
   H(+) + a cis,cis-delta5,17-3-oxo-C36:2-[acp] + NADPH ⇌ a cis,cis-delta5,17-3-hydroxyC36:2[acp] + NADP(+)  (intracellular)
   Genes: MetaCyc_GHNQ_205_MONOMER

311. MNXR64075_i, EC 1.1.1.100
   H(+) + a cis,cis-delta11,23-3-oxo-C42:2-[acp] + NADPH ⇌ a cis,cis-delta11,23-3-hydroxyC42:2-[acp] + NADP(+)  (intracellular)
   Genes: MetaCyc_GHNQ_205_MONOMER

312. MNXR5632_i, EC 1.1.1.-, 1.1.1.42
   H(+) + oxalatosuccinate(3-) + NADPH ⇌ D-threo-isocitrate(3-) + NADP(+)  (intracellular)
   Genes: MetaCyc_GHNQ_518_MONOMER

313. MNXR444_i, EC 4.2.1.3
   H2O + cis-aconitate(3-) ⇌ D-threo-isocitrate(3-)  (intracellular)
   Genes: MetaCyc_GHNQ_612_MONOMER

314. RXN-14047
   citrate ⇌ D-threo-isocitrate(3-)  (intracellular)
   Genes: MetaCyc_GHNQ_612_MONOMER

315. MNXR64196_i, EC 2.3.1.117
   H2O + (S)-2,3,4,5-tetrahydrodipicolinate(2-) + succinyl-CoA ⇌ CoA + L-2-succinylamino-6-oxoheptanedioate(3-)  (intracellular)
   Genes: MetaCyc_GHNQ_17_MONOMER

316. MNXR64020_i, EC 2.3.1.41
   a cis-delta11-3-oxo-C30:1-[acp] + CO(2) + holo-[acyl-carrier protein] ⇌ a cis-delta9-C28:1-[acp] + a malonyl-[acp]  (intracellular)
   Genes: MetaCyc_GHNQ_203_MONOMER or MetaCyc_GHNQ_207_MONOMER

317. MNXR64045_i, EC 2.3.1.41
   a cis-delta5-C24:1-[acp] + a malonyl-[acp] ⇌ a cis-delta7-3-oxo-C26:1-[acp] + CO(2) + holo-[acyl-carrier protein]  (intracellular)
   Genes: MetaCyc_GHNQ_203_MONOMER or MetaCyc_GHNQ_207_MONOMER

318. MNXR64034_i, EC 2.3.1.41
   a cis-delta11-C30:1-[acp] + a malonyl-[acp] ⇌ a cis-delta13-3-oxo-C32:1-[acp] + CO(2) + holo-[acyl-carrier protein]  (intracellular)
   Genes: MetaCyc_GHNQ_203_MONOMER or MetaCyc_GHNQ_207_MONOMER

319. MNXR64047_i, EC 2.3.1.41
   a cis-delta13-C32:1-[acp] + a malonyl-[acp] ⇌ a cis-delta15-3-oxo-C34:1-[acp] + CO(2) + holo-[acyl-carrier protein]  (intracellular)
   Genes: MetaCyc_GHNQ_203_MONOMER or MetaCyc_GHNQ_207_MONOMER

320. MNXR64038_i, EC 2.3.1.41
   a cis-docos-3-enoyl-[acp] + a malonyl-[acp] ⇌ a cis-delta5-3-oxo-C24:1-[acp] + CO(2) + holo-[acyl-carrier protein]  (intracellular)
   Genes: MetaCyc_GHNQ_203_MONOMER or MetaCyc_GHNQ_207_MONOMER

321. MNXR47463_i, EC 2.3.1.41
   CO(2) + an acetoacetyl-[acp] + holo-[acyl-carrier protein] ⇌ acetyl-[acyl-carrier protein] + a malonyl-[acp]  (intracellular)

322. MNXR62017_i, EC 2.3.1.39
   H(+) + holo-[acyl-carrier protein] + malonyl-CoA ⇌ CoA + a malonyl-[acp]  (intracellular)
   Genes: MetaCyc_GHNQ_206_MONOMER

323. MNXR62388_i, EC 2.3.1.180
   a 3-oxo-glutaryl-[acp] methyl ester + CoA + CO(2) ⇌ a malonyl-[acp] + malonyl-CoA methyl ester  (intracellular)

324. MNXR37931_i
   a cis-Δ3-decenoyl-[acp] + a malonyl-[acp] ⇌ a 3-oxo-cis-Δ5-dodecenoyl-[acp] + CO(2) + holo-[acyl-carrier protein]  (intracellular)

325. MNXR38093_i, EC 2.3.1.191
   H(+) + UDP-2,3-bis(3-hydroxytetradecanoyl)-D-glucosamine(2-) + holo-[acyl-carrier protein] ⇌ UDP-3-O-[(3R)-3-hydroxytetradecanoyl]-D-glucosamine(1-) + an (3R)-3-hydroxymyristoyl-[acp]  (intracellular)
   Genes: MetaCyc_GHNQ_728_MONOMER

326. MNXR23879_i, EC 4.2.1.59
   H2O + a trans tetradec-2-enoyl-[acp] ⇌ an (3R)-3-hydroxymyristoyl-[acp]  (intracellular)

327. MNXR37887_i, EC 3.1.2.14
   H2O + a palmitoyl-[acp] ⇌ H(+) + palmitate + holo-[acyl-carrier protein]  (intracellular)

328. MNXR37790_i
   a 3-oxo-petroslinoyl-[acp] + CO(2) + holo-[acyl-carrier protein] ⇌ a Δ4-hexadecenoyl-[acp] + a malonyl-[acp]  (intracellular)

329. MNXR63793_i, EC 2.3.1.41
   H(+) + a hexanoyl-[acp] + malonyl-CoA ⇌ CoA + CO(2) + a 3-oxo-octanoyl-[acp]  (intracellular)
   Genes: MetaCyc_GHNQ_203_MONOMER or MetaCyc_GHNQ_207_MONOMER

330. MNXR62640_i, EC 2.5.1.3
   2 H(+) + 2-Methyl-4-amino-5-hydroxymethylpyrimidine diphosphate + 2-(2-carboxy-4-methylthiazol-5-yl)ethyl phosphate ⇌ diphosphate(3-) + CO(2) + thiamine(1+) monophosphate(2-)  (intracellular)
   Genes: MetaCyc_GHNQ_961_MONOMER

331. MNXR22886_i, EC 4.1.1.72
   H(+) + 3-methyl-2-oxobutanoate ⇌ CO(2) + isobutyraldehyde  (intracellular)
   Genes: MetaCyc_GHNQ_1204_MONOMER

332. MNXR24112_i, EC 1.2.4.1
   H(+) + pyruvate + a [pyruvate dehydrogenase E2 protein] N6-lipoyl-L-lysine ⇌ CO(2) + a [pyruvate dehydrogenase E2 protein] N6-S-acetyldihydrolipoyl-L-lysine  (intracellular)

333. MNXR62612_i
   Thiamine diphosphate + a [pyruvate dehydrogenase E2 protein] N6-S-acetyldihydrolipoyl-L-lysine ⇌ a [pyruvate dehydrogenase E2 protein] N6-lipoyl-L-lysine + 2-Hydroxyethyl-ThPP  (intracellular)

334. 2-Acetolactate pyruvate-lyase (carboxylating) (MNXR56370_i), EC 2.2.1.6
   pyruvate + 2-Hydroxyethyl-ThPP ⇌ H(+) + 2-acetyllactate + Thiamine diphosphate  (intracellular)
   Genes: Cvib_1170 or Cvib_1171

335. MNXR63219_i
   H(+) + a 2(R)-hydroperoxy fatty acid ⇌ CO(2) + H2O + fatty aldehyde  (intracellular)

336. MNXR20389_i, EC 1.4.4.2
   glycine + a [glycine-cleavage complex H protein] N6-lipoyl-L-lysine ⇌ a [glycine-cleavage complex H protein] N6-aminomethyldihydrolipoyl-L-lysine + CO(2)  (intracellular)
   Genes: MetaCyc_GHNQ_201_MONOMER or MetaCyc_GHNQ_1442_MONOMER

337. R03758 (MNXR731_i), EC 1.1.1.103
   2 H(+) + L-2-amino-3-oxobutanoate ⇌ ammonioacetone + CO(2)  (intracellular)

338. R09094 (MNXR55423_i)
   H(+) + formate ⇌ CO(2) + H2  (intracellular)
   Genes: MetaCyc_GHNQ_1115_MONOMER

339. MNXR62608_i, EC 4.1.1.32
   CO(2) + phosphoenolpyruvate + IDP ⇌ ITP(3-) + oxaloacetate  (intracellular)
   Genes: MetaCyc_GHNQ_28_MONOMER

340. MNXR52452_i, EC 1.1.5.4
   a menaquinol + oxaloacetate ⇌ a menaquinone + (S)-malate  (intracellular)

341. MNXR63934_i, EC 1.3.5.3
   protoporphyrinogen(2-) + 3 a menaquinone ⇌ 3 a menaquinol + Protoporphyrin  (intracellular)

342. MNXR52112_i, EC 1.3.5.4
   succinate(2-) + a menaquinone ⇌ a menaquinol + fumarate(2-)  (intracellular)
   Genes: MetaCyc_GHNQ_1686_MONOMER

343. MNXR22505_i, EC 4.3.2.1
   L-canavanine + fumarate(2-) ⇌ canavaninosuccinate  (intracellular)
   Genes: MetaCyc_GHNQ_900_MONOMER

344. MNXR20784_i, EC 6.3.4.5
   H(+) + canavaninosuccinate + diphosphate(3-) + AMP ⇌ O-ureidohomoserine + ATP + L-aspartate(1-)  (intracellular)
   Genes: MetaCyc_GHNQ_899_MONOMER

345. Reduced ferredoxin:dinitrogen oxidoreductase (ATP-hydrolysing) (MNXR59109_i), EC 1.18.6.1
   H2 ⇌ 2 H(+) + 2 e(-)  (intracellular)
   Genes: MetaCyc_GHNQ_859_MONOMER

346. MNXR64198_i
   thioredoxin ⇌ thioredoxin disulfide + 2 e(-)  (intracellular)

347. 2'-Deoxyribonucleoside diphosphate:oxidized-thioredoxin 2'-oxidoreductase (MNXR7457_i), EC 1.17.4.1
   thioredoxin + ribonucleoside diphosphate ⇌ thioredoxin disulfide + H2O + 2'-deoxyribonucleoside diphosphate  (intracellular)
   Genes: MetaCyc_GHNQ_1233_MONOMER

348. 2'-Deoxyribonucleoside triphosphate:oxydized-thioredoxin 2'-oxidoreductase (MNXR7456_i), EC 1.17.4.2
   thioredoxin + ribonucleoside triphosphate ⇌ thioredoxin disulfide + H2O + 2'-deoxyribonucleoside triphosphate  (intracellular)
   Genes: MetaCyc_GHNQ_824_MONOMER

349. Deoxynucleoside triphosphate:DNA deoxynucleotidyltransferase (MNXR59141_i), EC 2.7.7.31, 2.7.7.49, 2.7.7.7
   2'-deoxyribonucleoside triphosphate + DNA ⇌ diphosphate(3-) + DNA  (intracellular)
   Genes: MetaCyc_GHNQ_6_MONOMER or MetaCyc_GHNQ_334_MONOMER or MetaCyc_GHNQ_920_MONOMER or MetaCyc_GHNQ_2_MONOMER or MetaCyc_GHNQ_130_MONOMER or MetaCyc_GHNQ_745_MONOMER or MetaCyc_GHNQ_1031_MONOMER or MetaCyc_GHNQ_1430_MONOMER or MetaCyc_GHNQ_1472_MONOMER or MetaCyc_GHNQ_155_MONOMER

350. MNXR61738_i, EC 3.2.2.21
   DNA + an alkylated nucleobase ⇌ an alkylated DNA + H2O  (intracellular)
   Genes: MetaCyc_GHNQ_396_MONOMER

351. MNXR37948_i, EC 3.1.11.-
   DNA ⇌ a nucleoside monophosphate  (intracellular)
   Genes: MetaCyc_GHNQ_6_MONOMER

352. 5'-ribonucleotide phosphohydrolase (MNXR36394_i), EC 3.1.3.31, 3.1.3.5
   H2O + a nucleoside monophosphate ⇌ ribonucleoside + phosphate  (intracellular)
   Genes: MetaCyc_GHNQ_118_MONOMER or MetaCyc_GHNQ_430_MONOMER

353. MNXR61637_i, EC 3.1.11.6
   H2O + single-stranded DNA ⇌ a single-stranded oligodeoxyribonucleotide + a nucleoside monophosphate  (intracellular)
   Genes: MetaCyc_GHNQ_238_MONOMER or MetaCyc_GHNQ_415_MONOMER

354. MNXR36848_i, EC 3.1.13.1
   a nucleoside monophosphate ⇌ RNase II degradation substrate mRNA  (intracellular)
   Genes: MetaCyc_GHNQ_16_MONOMER

355. MNXR37998_i, EC 3.1.13.1
   a tRNA precursor with a 5' extension and a long 3' trailer ⇌ a tRNA precursor with a 5' extension and a short 3' extension + a nucleoside monophosphate  (intracellular)
   Genes: MetaCyc_GHNQ_16_MONOMER

356. MNXR24313_i, EC 3.1.26.12
   a polycistronic tRNA precursor ⇌ a tRNA precursor with a 5' extension and a short 3' extension + a polycistronic tRNA precursor  (intracellular)
   Genes: MetaCyc_GHNQ_16_MONOMER

357. MNXR19665_i, EC 3.1.26.5
   a tRNA precursor with a 5' extension and a short 3' extension ⇌ a single-stranded RNA + a tRNA precursor with a short 3' extension  (intracellular)
   Genes: MetaCyc_GHNQ_16_MONOMER or MetaCyc_GHNQ_1823_MONOMER

358. MNXR19661_i, EC 3.1.26.12
   RNase E degradation substrate mRNA ⇌ a single-stranded RNA  (intracellular)
   Genes: MetaCyc_GHNQ_16_MONOMER

359. MNXR24308_i, EC 3.1.26.5
   a tRNA precursor with a 5' extension ⇌ a single-stranded RNA + an uncharged tRNA  (intracellular)
   Genes: MetaCyc_GHNQ_16_MONOMER or MetaCyc_GHNQ_1823_MONOMER

360. MNXR24321_i, EC 3.1.26.12
   RNase E mRNA processing substrate ⇌ RNase E processing product mRNA + a single-stranded RNA  (intracellular)
   Genes: MetaCyc_GHNQ_16_MONOMER

361. MNXR24322_i, EC 3.1.26.12
   5S rRNA + 2 a single-stranded RNA ⇌ 9S rRNA  (intracellular)
   Genes: MetaCyc_GHNQ_16_MONOMER

362. MNXR24323_i, EC 3.1.26.12
   RNase G degradation substrate mRNA ⇌ 2 a single-stranded RNA  (intracellular)
   Genes: MetaCyc_GHNQ_16_MONOMER

363. MNXR19663_i, EC 3.1.26.3
   RNase III mRNA processing substrate ⇌ RNase III processing product mRNA + 2 a single-stranded RNA  (intracellular)
   Genes: MetaCyc_GHNQ_16_MONOMER or MetaCyc_GHNQ_202_MONOMER

364. MNXR38002_i, EC 3.1.13.5
   a tRNA precursor with a short 3' extension ⇌ an uncharged tRNA + a nucleoside monophosphate  (intracellular)

365. MNXR38000_i, EC 2.7.7.56
   ribonucleoside diphosphate + an uncharged tRNA ⇌ a tRNA precursor with a short 3' extension + phosphate  (intracellular)

366. MNXR38001_i, EC 3.1.13.5
   a tRNA precursor with a 5' extension and a short 3' extension ⇌ a tRNA precursor with a 5' extension + a nucleoside monophosphate  (intracellular)

367. MNXR37999_i, EC 2.7.7.56
   ribonucleoside diphosphate + a tRNA precursor with a 5' extension ⇌ a tRNA precursor with a 5' extension and a short 3' extension + phosphate  (intracellular)

368. MNXR37944_i, EC 3.1.13.1
   a tRNA precursor with a 5' extension and a long 3' trailer ⇌ a tRNA precursor with a 5' extension + a nucleoside monophosphate  (intracellular)
   Genes: MetaCyc_GHNQ_586_MONOMER

369. MNXR61634_i, EC 3.1.11.1
   H2O + DNA ⇌ DNA + a nucleoside monophosphate  (intracellular)
   Genes: MetaCyc_GHNQ_1166_MONOMER

370. MNXR36946_i, EC 3.6.1.19
   H2O + ribonucleoside triphosphate ⇌ H(+) + diphosphate(3-) + a nucleoside monophosphate  (intracellular)
   Genes: MetaCyc_GHNQ_1718_MONOMER

371. RXN0-7023
   RNase R degradation substrate RNA: + H2O ⇌ a nucleoside monophosphate + a diribonucleotide:  (intracellular)
   Genes: MetaCyc_GHNQ_586_MONOMER

372. MNXR61655_i, EC 3.1.26.4
   H2O + a RNA-DNA hybrid ⇌ DNA + a nucleoside monophosphate  (intracellular)
   Genes: MetaCyc_GHNQ_15_MONOMER or MetaCyc_GHNQ_1435_MONOMER

373. MNXR9544_i, EC 4.1.99.18
   diphosphate(3-) + precursor Z ⇌ GTP  (intracellular)
   Genes: MetaCyc_GHNQ_1393_MONOMER

374. MNXR20176_i, EC 6.3.4.15
   a biotinylated [BCCP monomer] + diphosphate(3-) + AMP ⇌ a [biotin-carboxyl-carrier protein monomer] + ATP + biotin  (intracellular)
   Genes: MetaCyc_GHNQ_739_MONOMER or MetaCyc_GHNQ_1760_MONOMER

375. diphosphate phosphohydrolase (MNXR4373_i), EC 3.6.1.1
   H(+) + 2 phosphate ⇌ diphosphate(3-) + H2O  (intracellular)
   Genes: MetaCyc_GHNQ_774_MONOMER or MetaCyc_GHNQ_1046_MONOMER

376. MNXR63196_i, EC 6.3.4.19
   2 H(+) + diphosphate(3-) + AMP + a [tRNAIle2]-2-lysidine34 ⇌ a [tRNAIle2]-cytidine34 + ATP + L-lysinium(1+)  (intracellular)
   Genes: MetaCyc_GHNQ_1437_MONOMER

377. MNXR63945_i, EC 3.1.7.2
   H(+) + diphosphate(3-) + GTP ⇌ H(+) + guanosine 3'-diphosphate 5'-triphosphate + H2O  (intracellular)
   Genes: MetaCyc_GHNQ_457_MONOMER

378. MNXR20824_i, EC 3.5.4.n2
   H2O + GTP ⇌ H(+) + diphosphate(3-) + 7,8-dihydro-D-neopterin 2',3'-cyclic phosphate(1-) + formate  (intracellular)
   Genes: MetaCyc_GHNQ_1393_MONOMER

379. Formyl-L-methionyl peptide amidohydrolase (MNXR7342_i), EC 3.5.1.88
   H2O + formyl-L-methionyl peptide ⇌ H(+) + formate + methionyl peptide  (intracellular)
   Genes: MetaCyc_GHNQ_1327_MONOMER

380. GTP 7,8-8,9-dihydrolase (MNXR2834_i), EC 3.5.4.16
   H2O + GTP ⇌ H(+) + formate + 7,8-dihydroneopterin 3'-triphosphate(4-)  (intracellular)
   Genes: MetaCyc_GHNQ_1393_MONOMER or MetaCyc_GHNQ_1107_MONOMER

381. glycinamide ribonucleotide transformylase (MNXR2552_i), EC 2.1.2.-
   H(+) + N(2)-formyl-N(1)-(5-phospho-D-ribosyl)glycinamide(2-) + ADP + phosphate ⇌ ATP + formate + N(1)-(5-phospho-D-ribosyl)glycinamide(1-)  (intracellular)

382. MNXR57577_i, EC 4.1.99.17
   3 H(+) + 5'-deoxyadenosine + formate + L-methionine zwitterion + 4-amino-2-methyl-5-phosphonatomethylpyrimidine(2-) + carbon monoxide ⇌ S-adenosyl-L-methionine + 5-amino-1-(5-phosphonato-D-ribosyl)imidazol-3-ium  (intracellular)
   Genes: MetaCyc_GHNQ_1311_MONOMER

383. MNXR24116_i
   H(+) + S-adenosyl-L-homocysteine + a [protein]-N5-methyl-L-glutamine ⇌ S-adenosyl-L-methionine + a [protein]-L-glutamine  (intracellular)
   Genes: MetaCyc_GHNQ_1353_MONOMER

384. MNXR19361_i, EC 2.1.1.77
   H(+) + S-adenosyl-L-homocysteine + a protein L-β-isoaspartate α-methyl ester ⇌ S-adenosyl-L-methionine + a [protein]-L-β-isoaspartate  (intracellular)
   Genes: MetaCyc_GHNQ_1614_MONOMER

385. MNXR57541_i, EC 2.1.1.221
   H(+) + S-adenosyl-L-homocysteine + N1-methylguanine9 in tRNA ⇌ guanine9 in tRNA + S-adenosyl-L-methionine  (intracellular)
   Genes: MetaCyc_GHNQ_951_MONOMER

386. MNXR57540_i, EC 2.1.1.228
   H(+) + S-adenosyl-L-homocysteine + N1-methylguanine37 in tRNA ⇌ guanine37 in tRNA + S-adenosyl-L-methionine  (intracellular)
   Genes: MetaCyc_GHNQ_951_MONOMER

387. MNXR20781_i, EC 1.97.1.-
   S-adenosyl-L-methionine + an inactive ribonucleoside triphosphate reductase ⇌ an active ribonucleoside triphosphate reductase + 5'-deoxyadenosine + L-methionine zwitterion  (intracellular)
   Genes: MetaCyc_GHNQ_825_MONOMER

388. MNXR61744_i, EC 3.4.11.18
   H2O + a protein with N-terminal methionine ⇌ L-methionine zwitterion + a peptide  (intracellular)
   Genes: MetaCyc_GHNQ_276_MONOMER

389. O-acetyl-L-homoserine:methanethiol 3-amino-3-carboxypropyltransferase (MNXR585_i), EC 2.5.1.49, 4.2.99.10
   H(+) + acetate + L-methionine zwitterion ⇌ methanethiol + O-acetyl-L-homoserine zwitterion  (intracellular)
   Genes: MetaCyc_GHNQ_1218_MONOMER

390. RXN-14007
   1-methylthio-xylulose 5-phosphate: C6H11O7PS + 2 H(+) ⇌ 1-deoxy-D-xylulose 5-phosphate(2-) + methanethiol  (intracellular)

391. R07464 (MNXR17318_i)
   4-methyl-5-(2-phosphonatooxyethyl)thiazole(2-) ⇌ C15815 + 1-deoxy-D-xylulose 5-phosphate(2-) + L-tyrosine zwitterion  (intracellular)
   Genes: Cvib_1360 or Cvib_1361

392. R07465 (MNXR17319_i)
   2-iminoacetate + C15815 + L-tyrosine zwitterion ⇌ 4-methyl-5-(2-phosphonatooxyethyl)thiazole(2-)  (intracellular)
   Genes: Cvib_1360

393. MNXR63596_i, EC 1.8.4.11
   thioredoxin + a protein-L-methionine-(S)-S-oxide ⇌ thioredoxin disulfide + H2O + L-methionine zwitterion  (intracellular)
   Genes: MetaCyc_GHNQ_755_MONOMER

394. MNXR24120_i, EC 2.4.99.17
   2 H(+) + an epoxyqueuosine34 in tRNA + adenine + L-methionine zwitterion ⇌ a 7-aminomethyl-7-deazaguanosine34 in tRNA + S-adenosyl-L-methionine  (intracellular)
   Genes: MetaCyc_GHNQ_611_MONOMER

395. MNXR63854_i, EC 2.4.2.29
   7-ammoniomethyl-7-deazaguanine + a guanine34 in tRNA ⇌ a 7-aminomethyl-7-deazaguanosine34 in tRNA + guanine  (intracellular)
   Genes: MetaCyc_GHNQ_1261_MONOMER

396. MNXR62085_i, EC 2.4.2.29
   H(+) + queuine + a guanine34 in tRNA ⇌ guanine + queuosine at position 34 of a tRNA  (intracellular)
   Genes: MetaCyc_GHNQ_1261_MONOMER

397. MNXR49556_i
   an epoxyqueuosine34 in tRNA ⇌ queuosine at position 34 of a tRNA  (intracellular)
   Genes: MetaCyc_GHNQ_496_MONOMER

398. S-Adenosyl-L-methionine:unsaturated-phospholipid methyltransferase (cyclizing) (MNXR19362_i), EC 2.1.1.79
   H(+) + S-adenosyl-L-homocysteine + a phospholipid cyclopropane fatty acid ⇌ a phospholipid olefinic fatty acid + S-adenosyl-L-methionine  (intracellular)
   Genes: MetaCyc_GHNQ_790_MONOMER

399. MNXR5286_i, EC 2.1.1.107
   H(+) + 2 S-adenosyl-L-homocysteine + precorrin-2(7-) ⇌ 2 S-adenosyl-L-methionine + uroporphyrinogen III(8-)  (intracellular)
   Genes: MetaCyc_GHNQ_37_MONOMER or MetaCyc_GHNQ_54_MONOMER

400. MNXR62447_i, EC 3.4.24.84
   a peptide + a protein c-terminal S-farnesyl-L-cysteine ⇌ a protein S-farnesyl-L-cysteine  (intracellular)
   Genes: MetaCyc_GHNQ_1371_MONOMER

401. MNXR61742_i, EC 3.4.11.15, 3.4.11.20, 3.4.11.21, 3.4.11.3, 3.4.11.6, 3.4.18.1, 3.4.21.-, 3.4.21.1, 3.4.21.10, 3.4.21.100, 3.4.21.102, 3.4.21.103, 3.4.21.106, 3.4.21.107, 3.4.21.108, 3.4.21.109, 3.4.21.112, 3.4.21.117, 3.4.21.118, 3.4.21.12, 3.4.21.19, 3.4.21.2, 3.4.21.20, 3.4.21.25, 3.4.21.26, 3.4.21.3, 3.4.21.34, 3.4.21.35, 3.4.21.36, 3.4.21.37, 3.4.21.39, 3.4.21.4, 3.4.21.48, 3.4.21.49, 3.4.21.50, 3.4.21.53, 3.4.21.57, 3.4.21.59, 3.4.21.61, 3.4.21.62, 3.4.21.63, 3.4.21.64, 3.4.21.65, 3.4.21.66, 3.4.21.67, 3.4.21.70, 3.4.21.71, 3.4.21.76, 3.4.21.78, 3.4.21.79, 3.4.21.80, 3.4.21.81, 3.4.21.82, 3.4.21.90, 3.4.21.91, 3.4.21.92, 3.4.21.93, 3.4.21.94, 3.4.21.96, 3.4.21.97, 3.4.21.99, 3.4.22.1, 3.4.22.10, 3.4.22.15, 3.4.22.16, 3.4.22.2, 3.4.22.25, 3.4.22.27, 3.4.22.3, 3.4.22.30, 3.4.22.31, 3.4.22.32, 3.4.22.33, 3.4.22.34, 3.4.22.35, 3.4.22.37, 3.4.22.38, 3.4.22.39, 3.4.22.41, 3.4.22.42, 3.4.22.43, 3.4.22.44, 3.4.22.46, 3.4.22.47, 3.4.22.48, 3.4.22.50, 3.4.22.51, 3.4.22.52, 3.4.22.6, 3.4.22.67, 3.4.22.7, 3.4.22.8, 3.4.23.1, 3.4.23.12, 3.4.23.16, 3.4.23.18, 3.4.23.19, 3.4.23.2, 3.4.23.20, 3.4.23.21, 3.4.23.22, 3.4.23.23, 3.4.23.24, 3.4.23.25, 3.4.23.26, 3.4.23.28, 3.4.23.29, 3.4.23.3, 3.4.23.30, 3.4.23.31, 3.4.23.32, 3.4.23.34, 3.4.23.40, 3.4.23.41, 3.4.23.42, 3.4.23.44, 3.4.23.47, 3.4.23.49, 3.4.23.5, 3.4.24.1, 3.4.24.11, 3.4.24.12, 3.4.24.15, 3.4.24.17, 3.4.24.18, 3.4.24.20, 3.4.24.21, 3.4.24.22, 3.4.24.23, 3.4.24.24, 3.4.24.25, 3.4.24.26, 3.4.24.27, 3.4.24.28, 3.4.24.29, 3.4.24.30, 3.4.24.31, 3.4.24.33, 3.4.24.34, 3.4.24.35, 3.4.24.36, 3.4.24.37, 3.4.24.38, 3.4.24.39, 3.4.24.40, 3.4.24.41, 3.4.24.42, 3.4.24.43, 3.4.24.44, 3.4.24.45, 3.4.24.46, 3.4.24.47, 3.4.24.48, 3.4.24.49, 3.4.24.50, 3.4.24.51, 3.4.24.52, 3.4.24.53, 3.4.24.54, 3.4.24.6, 3.4.24.60, 3.4.24.61, 3.4.24.62, 3.4.24.63, 3.4.24.65, 3.4.24.66, 3.4.24.67, 3.4.24.69, 3.4.24.72, 3.4.24.73, 3.4.24.74, 3.4.24.78, 3.4.24.81, 3.4.24.83, 3.4.24.85, 3.4.25.1, 5.3.4.1
   protein polypeptide chain ⇌ a peptide  (intracellular)
   Genes: MetaCyc_GHNQ_451_MONOMER or MetaCyc_GHNQ_1088_MONOMER or MetaCyc_GHNQ_18_MONOMER or MetaCyc_GHNQ_958_MONOMER

402. MNXR61786_i, EC 3.4.21.89
   H2O + a peptide with a leader sequence ⇌ a leader sequence + a peptide  (intracellular)
   Genes: MetaCyc_GHNQ_1319_MONOMER

403. MNXR61811_i, EC 3.4.24.64
   a mitochondrial preprotein including a mitochondrial targeting sequence ⇌ a processed mitochondrial protein + a peptide  (intracellular)
   Genes: MetaCyc_GHNQ_347_MONOMER

404. MNXR61809_i, EC 3.4.24.57
   H2O + a O-sialoglycoprotein ⇌ a peptide  (intracellular)
   Genes: MetaCyc_GHNQ_232_MONOMER

405. MNXR61806_i, EC 3.4.24.32, 3.5.1.28
   H2O + peptidoglycan ⇌ N-acetylmuramate + a peptide  (intracellular)
   Genes: MetaCyc_GHNQ_1761_MONOMER

406. MNXR61739_i, EC 3.4.11.1, 3.4.11.14, 3.4.11.16, 3.4.11.9, 3.4.16.5, 3.4.17.1, 3.4.17.18, 3.4.17.19
   H2O + a peptide ⇌ an L-amino acid + a peptide  (intracellular)
   Genes: MetaCyc_GHNQ_965_MONOMER

407. MNXR14612_i, EC 2.7.7.48, 2.7.7.6
   diphosphate(3-) + RNA ⇌ RNA + ribonucleoside triphosphate  (intracellular)
   Genes: MetaCyc_GHNQ_282_MONOMER or MetaCyc_GHNQ_1647_MONOMER or MetaCyc_GHNQ_1648_MONOMER

408. MNXR61660_i, EC 3.1.27.1, 3.1.27.5
   RNA + H2O ⇌ a 3' phosphooligonucleotide + nucleoside 3'-phosphate  (intracellular)
   Genes: MetaCyc_GHNQ_16_MONOMER

409. MNXR17217_i, EC 2.7.7.56, 2.7.7.8
   RNA + ribonucleoside diphosphate ⇌ RNA + phosphate  (intracellular)
   Genes: MetaCyc_GHNQ_1462_MONOMER

410. ATP:nucleoside-diphosphate phosphotransferase (MNXR8314_i), EC 2.7.4.6
   H(+) + ATP + ribonucleoside diphosphate ⇌ ribonucleoside triphosphate + ADP  (intracellular)
   Genes: MetaCyc_GHNQ_304_MONOMER

411. CTP:N-acylneuraminate cytidylyltransferase (MNXR57146_i), EC 2.7.7.43
   diphosphate(3-) + CMP-N-acyl-beta-neuraminate ⇌ N-acylneuraminate + CTP(3-)  (intracellular)
   Genes: MetaCyc_GHNQ_945_MONOMER

412. MNXR63935_i, EC 2.5.1.75
   Dimethylallyl diphosphate + polynucleotide ⇌ diphosphate(3-) + a tRNA containing N6-dimethylallyladenosine  (intracellular)
   Genes: MetaCyc_GHNQ_793_MONOMER

413. MNXR63502_i, EC 2.7.7.75
   H(+) + ATP + molybdopterin(3-) ⇌ diphosphate(3-) + adenylyl-molybdopterin  (intracellular)
   Genes: MetaCyc_GHNQ_223_MONOMER

414. adenylyl-molybdopterin:molybdate molybdate transferase (AMP-forming) (MNXR61222_i), EC 2.10.1.1
   H(+) + molybdic acid + adenylyl-molybdopterin ⇌ 3 H(+) + AMP + H2O + MoO2-molybdopterin cofactor  (intracellular)
   Genes: MetaCyc_GHNQ_224_MONOMER

415. MNXR63860_i, EC 2.7.7.77
   H(+) + MoO2-molybdopterin cofactor + GTP ⇌ diphosphate(3-) + Mo(VI)-molybdopterin guanine dinucleotide  (intracellular)
   Genes: MetaCyc_GHNQ_218_MONOMER

416. MNXR24306_i, EC 3.1.26.12
   a polycistronic tRNA precursor ⇌ a polycistronic tRNA precursor + a tRNA precursor with a 5' extension and a long 3' trailer  (intracellular)
   Genes: MetaCyc_GHNQ_16_MONOMER

417. MNXR23949_i, EC 1.3.1.9
   H(+) + NADH(2-) + a trans hex-2-enoyl-[acp] ⇌ a hexanoyl-[acp] + NAD(+)  (intracellular)

418. MNXR23952_i, EC 1.3.1.9
   H(+) + NADH(2-) + a trans dodec-2-enoyl-[acp] ⇌ a dodecanoyl-[acp] + NAD(+)  (intracellular)

419. acyl-[acyl-carrier-protein]:NAD+ oxidoreductase (MNXR56671_i), EC 1.3.1.9
   H(+) + NADH(2-) + a trans-2-enoyl-[acyl-carrier protein] ⇌ NAD(+) + acyl-[acyl-carrier protein]  (intracellular)
   Genes: MetaCyc_GHNQ_517_MONOMER

420. MNXR22261_i, EC 1.4.3.19
   H(+) + 2-iminoacetate + hydrogen peroxide ⇌ glycine + dioxygen  (intracellular)

421. Glycerophosphodiester glycerophosphohydrolase (MNXR59196_i), EC 3.1.4.46
   H2O + glycerol 1-phosphodiester ⇌ H(+) + sn-glycerol 3-phosphate(2-) + a primary alcohol  (intracellular)
   Genes: MetaCyc_GHNQ_222_MONOMER

422. RXN-13805
   hexadecanedioyl-CoA: C37H60N7O19P3S + sn-glycerol 3-phosphate(2-) ⇌ CoA + 1-C16:0-DCA-2-LPA: C19H35O9P  (intracellular)
   Genes: MetaCyc_GHNQ_208_MONOMER

423. MNXR63856_i
   sn-glycerol 1-phosphate(2-) + a diacylglycerol prolipoprotein ⇌ a prolipoprotein + sn-glycerol 3-phosphate(2-)  (intracellular)
   Genes: MetaCyc_GHNQ_885_MONOMER

424. MNXR57496_i, EC 1.11.1.11
   H(+) + ascorbate + L-dehydroascorbate ⇌ 2 Ascorbate radical  (intracellular)

425. MNXR56782_i, EC 1.11.1.11
   2 H2O + 2 Ascorbate radical ⇌ 2 H(+) + 2 ascorbate + hydrogen peroxide  (intracellular)

426. MNXR22154_i, EC 1.11.1.11
   H(+) + 2 ascorbate + hydrogen peroxide ⇌ ascorbate + 2 H2O + L-dehydroascorbate  (intracellular)

427. MNXR22392_i
   H(+) + H2O + L-dehydroascorbate ⇌ dehydroascorbate (bicyclic form)  (intracellular)

428. MNXR22391_i
   H(+) + 2,3-diketogulonate ⇌ dehydroascorbate (bicyclic form)  (intracellular)

429. MNXR22393_i
   3 H(+) + L-threonate + oxalate(2-) ⇌ hydrogen peroxide + dehydroascorbate (bicyclic form)  (intracellular)

430. MNXR22397_i
   3 H(+) + cyclic-2,3-O-oxalyl-L-threonate ⇌ dehydroascorbate (bicyclic form)  (intracellular)

431. MNXR21811_i, EC 1.8.99.1
   3 H2O + [DsrC] persulfide ⇌ HSO(3)(-) + a DsrC protein with an intramolecular disulfide bond  (intracellular)

432. MNXR23192_i
   H(+) + HSO(3)(-) ⇌ HSO(3)(-)  (intracellular)

433. MNXR24016_i
   a ThiI sulfur-carrier protein + AMP + a thiocarboxy-adenylated-[ThiS-Protein] ⇌ a [ThiI sulfur-carrier protein]-S-sulfanylcysteine + a carboxy-adenylated-[ThiS sulfur-carrier protein]  (intracellular)

434. MNXR49832_i, EC 2.8.1.7
   L-cysteine zwitterion + a [ThiI sulfur-carrier protein]-L-cysteine ⇌ a [ThiI sulfur-carrier protein]-S-sulfanylcysteine + L-alanine zwitterion  (intracellular)
   Genes: MetaCyc_GHNQ_310_MONOMER

435. R02508 (MNXR15065_i), EC 2.5.1.48
   H(+) + succinate(2-) + cystathionine ⇌ L-cysteine zwitterion + O-succinyl-L-homoserinate(1-)  (intracellular)
   Genes: Cvib_1358

436. MNXR21031_i
   (5-hydroxyindol-3-yl)acetaldehyde + L-cysteine zwitterion ⇌ 5-hydroxyindole thiazolidine carboxylate + H2O  (intracellular)

437. MNXR61980_i, EC 2.3.1.46
   CoA + O-succinyl-L-homoserinate(1-) ⇌ L-homoserine zwitterion + succinyl-CoA  (intracellular)

438. MNXR62033_i, EC 5.4.99.2
   (R)-methylmalonyl-CoA ⇌ succinyl-CoA  (intracellular)
   Genes: MetaCyc_GHNQ_1058_MONOMER or MetaCyc_GHNQ_1059_MONOMER